Cardiolipin Biosynthesis CL(i-12:0/i-21:0/a-17:0/i-14:0) (SMP0054033, PW054941)

Organism: Homo sapiens
Category: Disease

Reactions and transport
1. NADH + Dihydroxyacetone phosphate + Hydrogen Ion => NAD + Glycerol 3-phosphate; catalyst: Glycerol-3-phosphate dehydrogenase [NAD(+)], cytoplasmic (GPD1)
2. Isododecanoyl-CoA + Glycerol 3-phosphate => Coenzyme A + LPA(i-12:0/0:0); catalyst: Glycerol-3-phosphate acyltransferase 1, mitochondrial (GPAM)
3. LPA(i-12:0/0:0) + Isoheneicosanoyl-CoA => Coenzyme A + PA(i-12:0/i-21:0); catalyst: 1-acyl-sn-glycerol-3-phosphate acyltransferase epsilon (AGPAT5)
4. Cytidine triphosphate + PA(i-12:0/i-21:0) => CDP-DG(i-12:0/i-21:0) + Pyrophosphate; catalyst: Phosphatidate cytidylyltransferase 2 (CDS2); EC 2.7.7.41
5. CDP-DG(i-12:0/i-21:0) + Glycerol 3-phosphate => Cytidine monophosphate + PGP(i-12:0/i-21:0); catalyst: CDP-diacylglycerol--glycerol-3-phosphate 3-phosphatidyltransferase, mitochondrial (PGS1); EC 2.7.8.5
6. Water + PGP(i-12:0/i-21:0) => Phosphate + PG(i-12:0/i-21:0); catalyst: Phosphatidylglycerophosphatase and protein-tyrosine phosphatase 1 (PTPMT1)
7. CDP-DG(a-17:0/i-14:0) + PG(i-12:0/i-21:0) => Cytidine monophosphate + CL(i-12:0/i-21:0/a-17:0/i-14:0); catalyst: Cardiolipin synthase (CRLS1)

Linked pathways
Glycolysis via Dihydroxyacetone phosphate

Proteins
Phosphatidate cytidylyltransferase 2 (CDS2, O95674); Cardiolipin synthase (CRLS1, Q9UJA2); CDP-diacylglycerol--glycerol-3-phosphate 3-phosphatidyltransferase, mitochondrial (PGS1, Q32NB8); Glycerol-3-phosphate acyltransferase 1, mitochondrial (GPAM, Q9HCL2); Glycerol-3-phosphate dehydrogenase [NAD(+)], cytoplasmic (GPD1, P21695); Phosphatidylglycerophosphatase and protein-tyrosine phosphatase 1 (PTPMT1, Q8WUK0); 1-acyl-sn-glycerol-3-phosphate acyltransferase epsilon (AGPAT5, Q9NUQ2)

Metabolites
CDP-DG(a-17:0/i-14:0); CDP-DG(i-12:0/i-21:0); CL(i-12:0/i-21:0/a-17:0/i-14:0); Coenzyme A; Cytidine monophosphate; Cytidine triphosphate; Dihydroxyacetone phosphate; Glycerol 3-phosphate; Hydrogen Ion; Isododecanoyl-CoA; Isoheneicosanoyl-CoA; LPA(i-12:0/0:0); NAD; NADH; PA(i-12:0/i-21:0); PG(i-12:0/i-21:0); PGP(i-12:0/i-21:0); Phosphate; Pyrophosphate; Water

Summary
Cardiolipin (CL) is an important component of the inner mitochondrial membrane where it constitutes about 20% of the total lipid composition. It is essential for the optimal function of numerous enzymes that are involved in mitochondrial energy metabolism. (Wikipedia) Cardiolipin biosynthesis occurs mainly in the mitochondria, but there also exists an alternative synthesis route for CDP-diacylglycerol that takes place in the endoplasmic reticulum. This second route may supplement this pathway. All membrane-localized enzymes are coloured dark green in the image. First, dihydroxyacetone phosphate (or glycerone phosphate) from glycolysis is used by the cytosolic enzyme glycerol-3-phosphate dehydrogenase [NAD(+)] to synthesize sn-glycerol 3-phosphate. Second, the mitochondrial outer membrane enzyme glycerol-3-phosphate acyltransferase esterifies an acyl-group to the sn-1 position of sn-glycerol 3-phosphate to form 1-acyl-sn-glycerol 3-phosphate (lysophosphatidic acid or LPA). Third, the enzyme 1-acyl-sn-glycerol-3-phosphate acyltransferase converts LPA into phosphatidic acid (PA or 1,2-diacyl-sn-glycerol 3-phosphate) by esterifying an acyl-group to the sn-2 position of the glycerol backbone. PA is then transferred to the inner mitochondrial membrane to continue cardiolipin synthesis. Fourth, magnesium-dependent phosphatidate cytidylyltransferase catalyzes the conversion of PA into CDP-diacylglycerol. Fifth, CDP-diacylglycerol--glycerol-3-phosphate 3-phosphatidyltransferase synthesizes phosphatidylglycerophosphate (PGP). Sixth, phosphatidylglycerophosphatase and protein-tyrosine phosphatase dephosphorylates PGP to form phosphatidylglycerol (PG). Last, cardiolipin synthase catalyzes the synthesis of cardiolipin by transferring a phosphatidyl group from a second CDP-diacylglycerol to PG. It requires a divalent metal cation cofactor. Newly synthesized cardiolipins undergo remodeling, a process carried out by the enzyme tafazzin. A mutated tafazzin gene disrupts this post-synthetic remodeling and causes Barth syndrome (BTHS), an X-linked human disease (PMID: 16973164). BTHS patients seem to lack acyl specificity and consequently, many potential cardiolipin species can exist (PMID: 16226238).

References
PMID 16678169, PMID 21173190, PMID 22409430, PMID 18238778, PMID 16460752, PMID 24549054, PMID 7772607, PMID 14702039, PMID 17974005